One subsystem of Mergem of Mus musculus translated to metanetx (mergem v1.1.0) (natJimenez/eukaryo_methods), a genome-scale metabolic model of an organism or community that the file does not name: 8 reactions and 2 genes.
The model file names no subsystems; reactions are grouped by the subsystem or pathway that their identifiers have in BiGG, VMH, KEGG or MetaCyc, so a group may be only a fragment of its pathway.

reaction | equation | compartment | EC | gene rule | PMID
Biotinidase (biotin) | Biocytin + Water -> Biotin + L-Lysine | cytoplasm | 3.5.1.12 | 100755324 | -
Biotin acetyl CoA carboxylase ligase | Adenosine Triphosphate + Biotin + Proton -> Biotinyl-5-Adenosine-5'-Monophosphate + Diphosphate | cytoplasm | 6.2.1.11, 6.3.4.10, 6.3.4.11, 6.3.4.15, 6.3.4.9 | 100752840 | -
Holocarboxylase synthestase (biotin protein ligase) | Apoc-Lysine + Biotinyl-5-Adenosine-5'-Monophosphate -> Adenosine Monophosphate + Holocarboxylase (Biotin Covalent Bound To Lys Residue Of Apoc) + Proton | cytoplasm | - | 100752840 | -
Biotinidase (biotin), nuclear | Biocytin + Water -> Biotin + L-Lysine | nucleus | 3.5.1.12 | 100755324 | -
Biotinidase (biotin), extracellular | Biocytin + Water -> Biotin + L-Lysine | extracellular | 3.5.1.12 | 100755324 | -
Biotinidase (biotin), mitochondrial | Biocytin + Water -> Biotin + L-Lysine | mitochondrion | 3.5.1.12 | 100755324 | -
Biotin-[acetyl-CoA-carboxylase] ligase, mitochondrial | Adenosine Triphosphate + Biotin + Proton -> Biotinyl-5-Adenosine-5'-Monophosphate + Diphosphate | mitochondrion | 6.2.1.11, 6.3.4.10, 6.3.4.11, 6.3.4.15, 6.3.4.9 | 100752840 | -
Holocarboxylase synthestase (biotin protein ligase), mitochondrial | Apoc-Lysine + Biotinyl-5-Adenosine-5'-Monophosphate -> Adenosine Monophosphate + Holocarboxylase (Biotin Covalent Bound To Lys Residue Of Apoc) + Proton | mitochondrion | - | 100752840 | -

Subsystem: Biotin metabolism